Nucleotide Salvage Pathway in an organism or community that the file does not name
Subsystem of CS_bin_14_pep (JianfengLiu1/Biohydrogen_GEMs_iMeta), a genome-scale metabolic model of an organism or community that the file does not name. It holds 57 reactions and 29 genes.
The model file names no subsystems; reactions are grouped by the subsystem or pathway that their identifiers have in BiGG, VMH, KEGG or MetaCyc, so a group may be only a fragment of its pathway.

- ATP + H2O + H+ -> ITP + Ammonium in the cytosol. ATP amine hydrolysis (spontaneous) (EC 3.5.4.17, 3.5.4.18), spontaneous (no gene).
- H2O + ITP -> H+ + IMP + Diphosphate in the cytosol. Nucleoside triphosphate pyrophosphorylase (itp) (EC 3.6.1.-, 3.6.1.8, 3.6.1.9), encoded by CS_bin_14_GM001426.
- H2O + IMP -> Inosine + Phosphate in the cytosol. 5'-nucleotidase (IMP) (EC 3.1.3.5, 3.1.3.99), encoded by CS_bin_14_GM000984.
- Inosine + Phosphate <-> Hypoxanthine + Alpha-D-Ribose 1-phosphate in the cytosol. Purine-nucleoside phosphorylase (Inosine) (EC 2.4.2.1, 2.4.2.15), no gene assigned.
- H2O + Hypoxanthine + NAD+ -> H+ + NADH + Xanthine in the cytosol. Hypoxanthine dehydrogenase (EC 1.17.1.4), encoded by CS_bin_14_GM000890 or CS_bin_14_GM000891 or (CS_bin_14_GM000574 and CS_bin_14_GM000575) or (CS_bin_14_GM000890 and CS_bin_14_GM000891).
- 5-Phospho-alpha-D-ribose 1-diphosphate + Xanthine -> Diphosphate + Xanthosine 5'-phosphate in the cytosol. Xanthine phosphoribosyltransferase (EC 2.4.2.22, 2.4.2.8), encoded by CS_bin_14_GM000156.
- H2O + Xanthosine 5'-phosphate -> Phosphate + Xanthosine in the cytosol. 5'-nucleotidase (XMP) (EC 3.1.3.5), encoded by CS_bin_14_GM000984.
- Hypoxanthine + 5-Phospho-alpha-D-ribose 1-diphosphate -> IMP + Diphosphate in the cytosol. Hypoxanthine phosphoribosyltransferase (Hypoxanthine) (EC 2.4.2.8), encoded by CS_bin_14_GM000156.
- Guanosine + Phosphate <-> Guanine + Alpha-D-Ribose 1-phosphate in the cytosol. Purine-nucleoside phosphorylase (Guanosine) (EC 2.4.2.1, 2.4.2.15), no gene assigned.
- Guanine + 5-Phospho-alpha-D-ribose 1-diphosphate -> GMP + Diphosphate in the cytosol. Guanine phosphoribosyltransferase (EC 2.4.2.22, 2.4.2.7, 2.4.2.8), encoded by CS_bin_14_GM000156.
- ATP + GMP <-> ADP + GDP in the cytosol. Guanylate kinase (GMP:ATP) (EC 2.7.4.8), encoded by CS_bin_14_GM001517.
- GMP + H2O -> Guanosine + Phosphate in the cytosol. 5'-nucleotidase (GMP) (EC 3.1.3.5), encoded by CS_bin_14_GM000984.
- ATP + CMP <-> ADP + CDP in the cytosol. Cytidylate kinase (CMP) (EC 2.7.4.14, 2.7.4.25), encoded by CS_bin_14_GM001663.
- ATP + CDP <-> ADP + CTP in the cytosol. Nucleoside-diphosphate kinase (ATP:CDP) (EC 2.7.4.6), encoded by CS_bin_14_GM001511.
- CTP + H2O -> CDP + H+ + Phosphate in the cytosol. Nucleoside-triphosphatase (CTP) (EC 3.6.1.15, 3.6.1.5), encoded by CS_bin_14_GM001427.
- CDP + Reduced thioredoxin -> DCDP + H2O + Oxidized thioredoxin in the cytosol. Ribonucleoside-diphosphate reductase (CDP) (EC 1.17.4.1), encoded by CS_bin_14_GM000226 or CS_bin_14_GM000261.
- ATP + DCMP <-> ADP + DCDP in the cytosol. Cytidylate kinase (dCMP) (EC 2.7.4.13, 2.7.4.14, 2.7.4.25), encoded by CS_bin_14_GM001663.
- ATP + DCDP <-> ADP + DCTP in the cytosol. Nucleoside-diphosphate kinase (ATP:dCDP) (EC 2.7.4.6), encoded by CS_bin_14_GM001511.
- DCTP + H2O + H+ -> DUTP + Ammonium in the cytosol. DCTP deaminase (EC 3.5.4.13), encoded by CS_bin_14_GM000908.
- DUTP + H2O -> DUMP + H+ + Diphosphate in the cytosol. DUTP diphosphatase (EC 3.6.1.-, 3.6.1.23, 3.6.1.9), encoded by CS_bin_14_GM001349.
- DUMP + H2O -> Deoxyuridine + Phosphate in the cytosol. 5'-nucleotidase (dUMP) (EC 3.1.3.5, 3.1.3.89), encoded by CS_bin_14_GM000984.
- DUMP + 5,10-Methylenetetrahydrofolate -> 7,8-Dihydrofolate + DTMP in the cytosol. Thymidylate synthase (EC 2.1.1.45), encoded by CS_bin_14_GM000303.
- ATP + DTMP <-> ADP + DTDP in the cytosol. DTMP kinase (EC 2.7.4.12, 2.7.4.13, 2.7.4.9), encoded by CS_bin_14_GM000667.
- ATP + DTDP <-> ADP + DTTP in the cytosol. Nucleoside-diphosphate kinase (ATP:dTDP) (EC 2.7.4.6), encoded by CS_bin_14_GM001511.
- DTTP + H2O -> DTMP + H+ + Diphosphate in the cytosol. Nucleoside triphosphate pyrophosphorylase (dttp) (EC 3.6.1.19, 3.6.1.9), encoded by CS_bin_14_GM000945.
- DTMP + H2O -> Phosphate + Thymidine in the cytosol. 5'-nucleotidase (dTMP) (EC 3.1.3.35, 3.1.3.5, 3.1.3.89), encoded by CS_bin_14_GM000984.
- ATP + Thymidine -> ADP + DTMP + H+ in the cytosol. Thymidine kinase (ATP:thymidine) (EC 2.7.1.145, 2.7.1.21), no gene assigned.
- ATP + DUMP <-> ADP + DUDP in the cytosol. Uridylate kinase (dUMP) (EC 2.7.4.13, 2.7.4.4, 2.7.4.9), no gene assigned.
- ATP + DUDP <-> ADP + DUTP in the cytosol. Nucleoside-diphosphate kinase (ATP:dUDP) (EC 2.7.4.6), encoded by CS_bin_14_GM001511.
- ATP + DGMP <-> ADP + DGDP in the cytosol. Deoxyguanylate kinase (dGMP:ATP) (EC 2.7.4.12, 2.7.4.13, 2.7.4.8), encoded by CS_bin_14_GM001517.
- ATP + DGDP <-> ADP + DGTP in the cytosol. Nucleoside-diphosphate kinase (ATP:dGDP) (EC 2.7.4.6), encoded by CS_bin_14_GM001511.
- DGTP + H2O -> Deoxyguanosine + Inorganic triphosphate in the cytosol. Nucleoside triphosphate tripolyhydrolase (EC 3.1.5.1), encoded by CS_bin_14_GM001233.
- 2 GTP -> Cyclic diguanosine monophosphate + 2 Diphosphate in the cytosol. Diguanylate cyclase, encoded by CS_bin_14_GM000208 or CS_bin_14_GM000953 or CS_bin_14_GM001183.
- GTP + H2O + H+ -> Ammonium + XTP in the cytosol. GTP amine hydrolysis (spontaneous), spontaneous (no gene).
- H2O + XTP -> H+ + Diphosphate + Xanthosine 5'-phosphate in the cytosol. Nucleoside triphosphate pyrophosphorylase (xtp) (EC 3.6.1.-, 3.6.1.66), encoded by CS_bin_14_GM001426.
- GTP -> 3',5'-Cyclic GMP + Diphosphate in the cytosol. Guanylate cyclase (EC 4.6.1.1, 4.6.1.2), encoded by CS_bin_14_GM001262.
- 3',5'-Cyclic GMP + H2O -> GMP + H+ in the cytosol. 3',5'-cyclic-nucleotide phosphodiesterase (EC 3.1.4.17, 3.1.4.35), encoded by CS_bin_14_GM000386.
- 5-Phosphoguanylyl(3->5)guanosine + H2O -> 2 GMP + H+ in the cytosol. Linear diguanylate phosphodiesterase, no gene assigned.
- ATP + GDP <-> ADP + GTP in the cytosol. Nucleoside-diphosphate kinase (ATP:GDP) (EC 2.7.4.6), encoded by CS_bin_14_GM001511.
- ATP + UDP <-> ADP + UTP in the cytosol. Nucleoside-diphosphate kinase (ATP:UDP) (EC 2.7.4.6), encoded by CS_bin_14_GM001511.
- H2O + UTP -> H+ + Diphosphate + UMP in the cytosol. Nucleoside triphosphate pyrophosphorylase (utp) (EC 3.6.1.8, 3.6.1.9), encoded by CS_bin_14_GM000945.
- H2O + UMP -> Phosphate + Uridine in the cytosol. 5'-nucleotidase (UMP) (EC 3.1.3.5), encoded by CS_bin_14_GM000984.
- ATP + UMP <-> ADP + UDP in the cytosol. UMP kinase (EC 2.7.4.14, 2.7.4.22, 2.7.4.4), encoded by CS_bin_14_GM001663.
- ATP + H+ + Nicotinate D-ribonucleotide <-> Deamino-NAD+ + Diphosphate in the cytosol. Nicotinate-nucleotide adenylyltransferase (EC 2.7.7.1, 2.7.7.18), encoded by CS_bin_14_GM000850.
- DCMP + H2O -> Deoxycytidine + Phosphate in the cytosol. 5'-nucleotidase (dCMP) (EC 3.1.3.5, 3.1.3.89), encoded by CS_bin_14_GM000984.
- Deoxycytidine + H2O + H+ -> Deoxyuridine + Ammonium in the cytosol. Deoxycytidine deaminase (EC 3.5.4.5), encoded by CS_bin_14_GM000015 or CS_bin_14_GM000908.
- CMP + H2O -> Cytidine + Phosphate in the cytosol. 5'-nucleotidase (CMP) (EC 3.1.3.5, 3.1.3.91), encoded by CS_bin_14_GM000984.
- Cytidine + H2O + H+ -> Ammonium + Uridine in the cytosol. Cytidine deaminase (EC 3.5.4.5), encoded by CS_bin_14_GM000015.
- DAMP + H2O -> Deoxyadenosine + Phosphate in the cytosol. 5'-nucleotidase (dAMP) (EC 3.1.3.5, 3.1.3.89), encoded by CS_bin_14_GM000984.
- AMP + H2O -> Adenosine + Phosphate in the cytosol. 5'-nucleotidase (AMP) (EC 3.1.3.5), encoded by CS_bin_14_GM000984.
- DGMP + H2O -> Deoxyguanosine + Phosphate in the cytosol. 5'-nucleotidase (dGMP) (EC 3.1.3.5, 3.1.3.89), encoded by CS_bin_14_GM000984.
- GTP + H2O -> GDP + H+ + Phosphate in the cytosol. Nucleoside-triphosphatase (GTP) (EC 3.6.1.15, 3.6.1.5, 3.6.5.1, 3.6.5.2, 3.6.5.3, 3.6.5.4, 3.6.5.5, 3.6.5.6), encoded by CS_bin_14_GM000440 or CS_bin_14_GM000813.
- ADP + Reduced thioredoxin -> DADP + H2O + Oxidized thioredoxin in the cytosol. Ribonucleoside-diphosphate reductase (ADP) (EC 1.17.4.1), encoded by CS_bin_14_GM000226 or CS_bin_14_GM000261.
- ATP + DADP <-> ADP + DATP in the cytosol. Nucleoside-diphosphate kinase (ATP:dADP) (EC 2.7.4.6), encoded by CS_bin_14_GM001511.
- GDP + Reduced thioredoxin -> DGDP + H2O + Oxidized thioredoxin in the cytosol. Ribonucleoside-diphosphate reductase (GDP) (EC 1.17.4.1), encoded by CS_bin_14_GM000226 or CS_bin_14_GM000261.
- Reduced thioredoxin + UDP -> DUDP + H2O + Oxidized thioredoxin in the cytosol. Ribonucleoside-diphosphate reductase (UDP) (EC 1.17.4.1), encoded by CS_bin_14_GM000226 or CS_bin_14_GM000261.
- 5-Phospho-alpha-D-ribose 1-diphosphate + Uracil -> Diphosphate + UMP in the cytosol. Uracil phosphoribosyltransferase (EC 2.4.2.9), encoded by CS_bin_14_GM001613.